output_pathwaytools_HS (PaulineGHG/aucomana): polymyxin resistance
Organism: an organism or community that the file does not name
4 reactions and 4 genes.

1. UDP-glucuronic acid decarboxylase/UDP-4-amino-4-deoxy-L-arabinose formyltransferase
   UDP-4-amino-4-deoxy-β-L-arabinopyranose + an N10-formyltetrahydrofolate => UDP-4-deoxy-4-formamido-β-L-arabinopyranose + a tetrahydrofolate + H+  (cytosol)
   Genes: CP000802_1_2389

2. undecaprenyl-phosphate 4-deoxy-4-formamido-L-arabinose transferase
   UDP-4-deoxy-4-formamido-β-L-arabinopyranose + di-trans,octa-cis-undecaprenyl phosphate => 4-deoxy-4-formamido-α-L-arabinopyranosyl ditrans,octacis-undecaprenyl phosphate + UDP  (cytosol)
   Genes: CP000802_1_2388

3. UDP-4-amino-4-deoxy-L-arabinose--oxoglutarate aminotransferase
   UDP-4-amino-4-deoxy-β-L-arabinopyranose + 2-oxoglutarate <=> UDP-β-L-threo-pentapyranos-4-ulose + L-glutamate  (cytosol)
   Genes: CP000802_1_2387

4. undecaprenyl phosphate-alpha-4-amino-4-deoxy-L-arabinose arabinosyl transferase
   α-D-Kdo-(2→4)-α-D-Kdo-(2→6)-lipid A (E. coli) + 4-amino-4-deoxy-α-L-arabinopyranosyl ditrans,octacis-undecaprenyl phosphate => 4'-α-L-Ara4N-α-Kdo-(2→4)-α-Kdo-(2→6)-[P4'-α-L-ara4N]-lipid A + di-trans,octa-cis-undecaprenyl phosphate  (cytosol)
   Genes: CP000802_1_2391

Genes: CP000802_1_2389, CP000802_1_2387, CP000802_1_2391, CP000802_1_2388